GCA_900637515.1 (dienerlab/2026_strain_course): CMP-8-amino-3,8-dideoxy-D-manno-octulosonate biosynthesis
Organism: an organism or community that the file does not name
3 reactions and 2 genes.

1. D-arabinose-5-phosphate aldose-ketose-isomerase (rxn01117_c0), EC 5.3.1.13
   D-Arabinose5-phosphate ⇌ D-Ribulose5-phosphate  (cytosol)
   Genes: LR134375_1_1346

2. phosphoenolpyruvate:D-arabinose-5-phosphate C-(1-carboxyvinyl)transferase (phosphate-hydrolysing, 2-carboxy-2-oxoethyl-forming) (rxn02331_c0), EC 2.5.1.55
   H2O + Phosphoenolpyruvate + D-Arabinose5-phosphate → Phosphate + 3-Deoxy-D-manno-octulosonate8-phosphate  (cytosol)
   Genes: LR134375_1_1347

3. 3-Deoxy-D-manno-octulosonate-8-phosphate 8-phosphohydrolase (rxn02404_c0), EC 3.1.3.45
   H2O + 3-Deoxy-D-manno-octulosonate8-phosphate → Phosphate + KDO  (cytosol)